A KEGG organism pathway
Organism: Bartonella tribocorum CIP 105476 (Prokaryotes > Bacteria > Alphaproteobacteria > Bartonella)
Derived from the reference map by orthology, which does not show that the pathway is active here.

## Reactions
* Pyruvate => (S)-2-Acetolactate. (S)-2-Acetolactate + CO2 <=> 2 Pyruvate (R00226, EC 2.2.1.6). Catalysed by acetolactate synthase I/II/III large subunit: ilvB (BT_1560).
* Itaconate <=> Itaconyl-CoA. ATP + Itaconate + CoA <=> ADP + Orthophosphate + Itaconyl-CoA (R02404, EC 6.2.1.5). Catalysed by succinyl-CoA synthetase alpha subunit: sucD (BT_2677); succinyl-CoA synthetase beta subunit: sucC (BT_2678).

Name of this pathway: C5-Branched dibasic acid metabolism - Bartonella tribocorum CIP 105476
KEGG pathway btr00660
Class: Metabolism > Carbohydrate metabolism
